# Carbon metabolism - Diaphorobacter aerolatus
KEGG pathway daer01200
Organism: Diaphorobacter aerolatus (Prokaryotes > Bacteria > Betaproteobacteria > Diaphorobacter)
Projected from a reference pathway through KEGG orthologs, so not all of it need apply to this organism.
Class: Pathway map

Carbon metabolism is the most basic aspect of life. This map presents an overall view of central carbon metabolism, where the number of carbons is shown for each compound denoted by a circle, excluding a cofactor (CoA, CoM, THF, or THMPT) that is replaced by an asterisk. The map contains carbon utilization pathways of glycolysis (map00010), pentose phosphate pathway (map00030), and citrate cycle (map00020), and six known carbon fixation pathways (map00710 and map00720) as well as some pathways of methane metabolism (map00680). The six carbon fixation pathways are: (1) reductive pentose phosphate cycle (Calvin cycle) in plants and cyanobacteria that perform oxygenic photosynthesis, (2) reductive citrate cycle in photosynthetic green sulfur bacteria and some chemolithoautotrophs, (3) 3-hydroxypropionate bi-cycle in photosynthetic green nonsulfur bacteria, two variants of 4-hydroxybutyrate pathways in Crenarchaeota called (4) hydroxypropionate-hydroxybutyrate cycle and (5) dicarboxylate-hydroxybutyrate cycle, and (6) reductive acetyl-CoA pathway in methanogenic bacteria.

Glycolysis, core module involving three-carbon compounds (module M00002, complete in this genome):
Step 1: Glycerone phosphate <=> D-Glyceraldehyde 3-phosphate. D-Glyceraldehyde 3-phosphate <=> Glycerone phosphate (R01015, EC 5.3.1.1). Catalysed by triosephosphate isomerase (TIM): H9K75_18575.
Step 2: D-Glyceraldehyde 3-phosphate <=> 3-Phospho-D-glyceroyl phosphate. D-Glyceraldehyde 3-phosphate + Orthophosphate + NAD+ <=> 3-Phospho-D-glyceroyl phosphate + NADH + H+ (R01061, EC 1.2.1.59). Catalysed by glyceraldehyde-3-phosphate dehydrogenase (NAD(P)+) (phosphorylating): H9K75_10745. Alternatively: D-Glyceraldehyde 3-phosphate + Orthophosphate + NADP+ <=> 3-Phospho-D-glyceroyl phosphate + NADPH + H+ (R01063, EC 1.2.1.59). Catalysed by glyceraldehyde-3-phosphate dehydrogenase (NAD(P)+) (phosphorylating): H9K75_10745.
Step 3: 3-Phospho-D-glyceroyl phosphate <=> 3-Phospho-D-glycerate. ATP + 3-Phospho-D-glycerate <=> ADP + 3-Phospho-D-glyceroyl phosphate (R01512, EC 2.7.2.3). Catalysed by phosphoglycerate kinase: H9K75_14480.
Step 4: 3-Phospho-D-glycerate <=> 2-Phospho-D-glycerate. 2-Phospho-D-glycerate <=> 3-Phospho-D-glycerate (R01518, EC 5.4.2.11). Catalysed by 2,3-bisphosphoglycerate-dependent phosphoglycerate mutase: gpmA (H9K75_17155); 2,3-bisphosphoglycerate-dependent phosphoglycerate mutase: H9K75_09315.
Step 5: 2-Phospho-D-glycerate <=> Phosphoenolpyruvate. 2-Phospho-D-glycerate <=> Phosphoenolpyruvate + H2O (R00658, EC 4.2.1.11). Catalysed by enolase 1/2/3: eno (H9K75_18775).
Step 6: Phosphoenolpyruvate => Pyruvate. ATP + Pyruvate <=> ADP + Phosphoenolpyruvate (R00200, EC 2.7.1.40). Catalysed by pyruvate kinase: pyk (H9K75_15100).

Glycine cleavage system (module M00621, complete in this genome):
Step 1: Glycine + Lipoylprotein <=> [Protein]-S8-aminomethyldihydrolipoyllysine + CO2 (R03425, EC 1.4.4.2). Catalysed by glycine cleavage system P protein (glycine dehydrogenase): gcvP (H9K75_01070).
Step 2: [Protein]-S8-aminomethyldihydrolipoyllysine + Tetrahydrofolate <=> Dihydrolipoylprotein + 5,10-Methylenetetrahydrofolate + Ammonia (R04125, EC 2.1.2.10). Catalysed by glycine cleavage system T protein (aminomethyltransferase): gcvT (H9K75_01080).
Step 3: Dihydrolipoylprotein => Lipoylprotein. Dihydrolipoylprotein + NAD+ <=> Lipoylprotein + NADH + H+ (R03815, EC 1.8.1.4). Catalysed by dihydrolipoyl dehydrogenase: H9K75_00515, lpdA (H9K75_02910), lpdA (H9K75_19565).
Step 4: From the substrate of step 2: Glycine + Tetrahydrofolate => Ammonia + 5,10-Methylenetetrahydrofolate. Glycine + Tetrahydrofolate + NAD+ <=> 5,10-Methylenetetrahydrofolate + Ammonia + CO2 + NADH + H+ (R01221, EC 1.4.1.27). Catalysed by glycine cleavage system P protein (glycine dehydrogenase): gcvP; dihydrolipoyl dehydrogenase: H9K75_00515, lpdA; glycine cleavage system T protein (aminomethyltransferase): gcvT; glycine cleavage system H protein: gcvH (H9K75_01075).

Serine biosynthesis, glycerate-3P => serine (module M00020, complete in this genome):
Step 1: 3-Phospho-D-glycerate => 3-Phosphonooxypyruvate. 3-Phospho-D-glycerate + NAD+ <=> 3-Phosphonooxypyruvate + NADH + H+ (R01513, EC 1.1.1.95). Catalysed by D-3-phosphoglycerate dehydrogenase / 2-oxoglutarate reductase: H9K75_01000, H9K75_21340.
Step 2: 3-Phosphonooxypyruvate => O-Phospho-L-serine. O-Phospho-L-serine + 2-Oxoglutarate <=> 3-Phosphonooxypyruvate + L-Glutamate (R04173, EC 2.6.1.52). Catalysed by phosphoserine aminotransferase: serC (H9K75_04025).
Step 3: O-Phospho-L-serine => L-Serine. O-Phospho-L-serine + H2O <=> L-Serine + Orthophosphate (R00582, EC 3.1.3.3). Catalysed by phosphoserine phosphatase: serB (H9K75_20670).

Glycolysis (Embden-Meyerhof pathway), glucose => pyruvate (module M00001, partly present):
Step 1: alpha-D-Glucose => alpha-D-Glucose 6-phosphate. ATP + alpha-D-Glucose <=> ADP + alpha-D-Glucose 6-phosphate (R01786, EC 2.7.1.2). Catalysed by glucokinase: H9K75_09270.
Step 2: alpha-D-Glucose 6-phosphate <=> D-Fructose 6-phosphate. Reaction R13199. No gene is listed for this step.
Step 3: D-Fructose 6-phosphate => D-Fructose 1,6-bisphosphate. ATP + D-Fructose 6-phosphate <=> ADP + D-Fructose 1,6-bisphosphate (R00756, EC 2.7.1.11). Catalysed by ATP-dependent phosphofructokinase / diphosphate-dependent phosphofructokinase: H9K75_18070.
Step 4: D-Fructose 1,6-bisphosphate <=> Glycerone phosphate + D-Glyceraldehyde 3-phosphate (R01068, EC 4.1.2.13). Catalysed by fructose-bisphosphate aldolase, class II: H9K75_15110.
Step 5: Glycerone phosphate <=> D-Glyceraldehyde 3-phosphate. Reaction R01015 (H9K75_18575), as in step 1 of module M00002.
Step 6: D-Glyceraldehyde 3-phosphate <=> 3-Phospho-D-glyceroyl phosphate. Reaction R01061 (H9K75_10745), as in step 2 of module M00002. Alternatively: Reaction R01063 (H9K75_10745), as in step 2 of module M00002.
Step 7: 3-Phospho-D-glyceroyl phosphate <=> 3-Phospho-D-glycerate. Reaction R01512 (H9K75_14480), as in step 3 of module M00002.
Step 8: 3-Phospho-D-glycerate <=> 2-Phospho-D-glycerate. Reaction R01518 (gpmA, H9K75_09315), as in step 4 of module M00002.
Step 9: 2-Phospho-D-glycerate <=> Phosphoenolpyruvate. Reaction R00658 (eno), as in step 5 of module M00002.
Step 10: Phosphoenolpyruvate => Pyruvate. Reaction R00200 (pyk), as in step 6 of module M00002.

Reductive pentose phosphate cycle (Calvin cycle) (module M00165, partly present):
Step 1: CO2 + D-Ribulose 1,5-bisphosphate => 3-Phospho-D-glycerate. Reaction R00024. No gene is listed for this step.
Step 2: 3-Phospho-D-glycerate <=> 3-Phospho-D-glyceroyl phosphate. Reaction R01512 (H9K75_14480), as in step 3 of module M00002.
Step 3: 3-Phospho-D-glyceroyl phosphate <=> D-Glyceraldehyde 3-phosphate. Reaction R01061 (H9K75_10745), as in step 2 of module M00002. Alternatively: Reaction R01063 (H9K75_10745), as in step 2 of module M00002.
Step 4: D-Glyceraldehyde 3-phosphate <=> Glycerone phosphate. Reaction R01015 (H9K75_18575), as in step 1 of module M00002.
Step 5: D-Glyceraldehyde 3-phosphate + Glycerone phosphate <=> D-Fructose 1,6-bisphosphate. Reaction R01068 (H9K75_15110), as in step 4 of module M00001.
Step 6: D-Fructose 1,6-bisphosphate => D-Fructose 6-phosphate. Reaction R00762. No gene is listed for this step.
Step 7: D-Fructose 6-phosphate + D-Glyceraldehyde 3-phosphate <=> D-Erythrose 4-phosphate + D-Xylulose 5-phosphate (R01067, EC 2.2.1.1). Catalysed by transketolase: H9K75_05675, H9K75_05680.
Step 8: D-Erythrose 4-phosphate + Glycerone phosphate => Sedoheptulose 1,7-bisphosphate. Sedoheptulose 1,7-bisphosphate <=> Glycerone phosphate + D-Erythrose 4-phosphate (R01829, EC 4.1.2.13). Catalysed by fructose-bisphosphate aldolase, class II: H9K75_15110.
Step 9: From the product of step 7: D-Erythrose 4-phosphate + D-Fructose 6-phosphate <=> Sedoheptulose 7-phosphate + D-Glyceraldehyde 3-phosphate. Reaction R08575. No gene is listed for this step.
Step 10: From the product of step 8: Sedoheptulose 1,7-bisphosphate => Sedoheptulose 7-phosphate. Reaction R01845. No gene is listed for this step.
Step 11: Sedoheptulose 7-phosphate + D-Glyceraldehyde 3-phosphate <=> D-Ribose 5-phosphate + D-Xylulose 5-phosphate (R01641, EC 2.2.1.1). Catalysed by transketolase: H9K75_05675, H9K75_05680.
Step 12: D-Ribose 5-phosphate <=> D-Ribulose 5-phosphate (R01056, EC 5.3.1.6). Catalysed by ribose 5-phosphate isomerase A: rpiA (H9K75_01300).
Step 13: From the product of step 11: D-Xylulose 5-phosphate <=> D-Ribulose 5-phosphate. D-Ribulose 5-phosphate <=> D-Xylulose 5-phosphate (R01529, EC 5.1.3.1). Catalysed by ribulose-phosphate 3-epimerase: rpe (H9K75_10955).
Step 14: D-Ribulose 5-phosphate => D-Ribulose 1,5-bisphosphate. Reaction R01523. No gene is listed for this step.

Pentose phosphate pathway (Pentose phosphate cycle) (module M00004, partly present):
Step 1: beta-D-Glucose 6-phosphate => D-Glucono-1,5-lactone 6-phosphate. beta-D-Glucose 6-phosphate + NADP+ <=> D-Glucono-1,5-lactone 6-phosphate + NADPH + H+ (R02736, EC 1.1.1.363, 1.1.1.49). Catalysed by glucose-6-phosphate 1-dehydrogenase: zwf (H9K75_08380). Alternatively: beta-D-Glucose 6-phosphate + NAD+ <=> D-Glucono-1,5-lactone 6-phosphate + NADH + H+ (R10907, EC 1.1.1.363). Catalysed by glucose-6-phosphate 1-dehydrogenase: zwf.
Step 2: D-Glucono-1,5-lactone 6-phosphate => 6-Phospho-D-gluconate. Reaction R02035. No gene is listed for this step.
Step 3: 6-Phospho-D-gluconate => D-Ribulose 5-phosphate. Reaction R01528 or R10221. No gene is listed for this step.
Step 4: D-Ribulose 5-phosphate <=> D-Xylulose 5-phosphate. Reaction R01529 (rpe), as in step 13 of module M00165.
Step 5: From the product of step 3: D-Ribulose 5-phosphate <=> D-Ribose 5-phosphate. Reaction R01056 (rpiA), as in step 12 of module M00165.
Step 6: D-Ribose 5-phosphate + D-Xylulose 5-phosphate <=> Sedoheptulose 7-phosphate + D-Glyceraldehyde 3-phosphate. Reaction R01641 (H9K75_05675, H9K75_05680), as in step 11 of module M00165.
Step 7: Sedoheptulose 7-phosphate + D-Glyceraldehyde 3-phosphate <=> D-Erythrose 4-phosphate + D-Fructose 6-phosphate. Reaction R08575. No gene is listed for this step.
Step 8: D-Erythrose 4-phosphate + D-Xylulose 5-phosphate <=> D-Fructose 6-phosphate + D-Glyceraldehyde 3-phosphate. Reaction R01067 (H9K75_05675, H9K75_05680), as in step 7 of module M00165.
Step 9: D-Fructose 6-phosphate <=> alpha-D-Glucose 6-phosphate. Reaction R13199. No gene is listed for this step.
Step 10: alpha-D-Glucose 6-phosphate => beta-D-Glucose 6-phosphate. Reaction R02739. No gene is listed for this step.

Citrate cycle (TCA cycle, Krebs cycle) (module M00009, partly present):
Step 1: Acetyl-CoA + Oxaloacetate <=> Citrate. Reaction R00351. No gene is listed for this step.
Step 2: Citrate => Isocitrate. Reaction R01325 then R01900 or R01324. No gene is listed for this step.
Step 3: Isocitrate => 2-Oxoglutarate. Isocitrate + NADP+ <=> Oxalosuccinate + NADPH + H+ (R01899, EC 1.1.1.42). Catalysed by isocitrate dehydrogenase: H9K75_00200, icd (H9K75_00225). Then: Oxalosuccinate <=> 2-Oxoglutarate + CO2 (R00268, EC 1.1.1.42). Catalysed by isocitrate dehydrogenase: H9K75_00200, icd. Alternatively: Isocitrate + NADP+ <=> 2-Oxoglutarate + CO2 + NADPH + H+ (R00267, EC 1.1.1.42). Catalysed by isocitrate dehydrogenase: H9K75_00200, icd.
Step 4: 2-Oxoglutarate + Enzyme N6-(lipoyl)lysine => [Dihydrolipoyllysine-residue succinyltransferase] S-succinyldihydrolipoyllysine. Reaction R00621 then R03316 or R01700. No gene is listed for this step.
Step 5: [Dihydrolipoyllysine-residue succinyltransferase] S-succinyldihydrolipoyllysine => Succinyl-CoA + Enzyme N6-(dihydrolipoyl)lysine. Succinyl-CoA + Enzyme N6-(dihydrolipoyl)lysine <=> CoA + [Dihydrolipoyllysine-residue succinyltransferase] S-succinyldihydrolipoyllysine (R02570, EC 2.3.1.61). Catalysed by 2-oxoglutarate dehydrogenase E2 component (dihydrolipoamide succinyltransferase): odhB (H9K75_02915).
Step 6: Enzyme N6-(dihydrolipoyl)lysine => Enzyme N6-(lipoyl)lysine. Enzyme N6-(dihydrolipoyl)lysine + NAD+ <=> Enzyme N6-(lipoyl)lysine + NADH + H+ (R07618, EC 1.8.1.4). Catalysed by dihydrolipoyl dehydrogenase: H9K75_00515, lpdA.
Step 7: Succinyl-CoA <=> Succinate. ATP + Succinate + CoA <=> ADP + Orthophosphate + Succinyl-CoA (R00405, EC 6.2.1.5). Catalysed by succinyl-CoA synthetase alpha subunit: sucD (H9K75_14530). Alternatively: Succinyl-CoA + Acetate <=> Acetyl-CoA + Succinate (R10343, EC 2.8.3.18). Catalysed by succinyl-CoA:acetate CoA-transferase: H9K75_13120.
Step 8: Succinate <=> Fumarate. Quinone + Succinate <=> Hydroquinone + Fumarate (R02164, EC 1.3.5.1). Catalysed by succinate dehydrogenase flavoprotein subunit: H9K75_05135; succinate dehydrogenase iron-sulfur subunit: H9K75_05140; succinate dehydrogenase cytochrome b subunit: sdhC (H9K75_05125); succinate dehydrogenase membrane anchor subunit: sdhD (H9K75_05130).
Step 9: Fumarate <=> (S)-Malate. (S)-Malate <=> Fumarate + H2O (R01082, EC 4.2.1.2). Catalysed by fumarate hydratase, class I: H9K75_20260; fumarate hydratase, class II: fumC (H9K75_20270).
Step 10: (S)-Malate <=> Oxaloacetate. (S)-Malate + NAD+ <=> Oxaloacetate + NADH + H+ (R00342, EC 1.1.1.37). Catalysed by malate dehydrogenase: H9K75_05115.

Further reactions:
* Acetyl-CoA => Malonyl-CoA. ATP + Acetyl-CoA + HCO3- <=> ADP + Orthophosphate + Malonyl-CoA (R00742, EC 6.4.1.2). Catalysed by acetyl-CoA carboxylase carboxyl transferase subunit alpha: H9K75_03830; acetyl-CoA carboxylase carboxyl transferase subunit beta: H9K75_07190; acetyl-CoA carboxylase biotin carboxyl carrier protein: H9K75_16455; acetyl-CoA/propionyl-CoA/long-chain acyl-CoA carboxylase, biotin carboxylase, biotin carboxyl carrier protein: H9K75_09425.
* 3-Hydroxypropionyl-CoA => Propenoyl-CoA. 3-Hydroxypropionyl-CoA <=> Propenoyl-CoA + H2O (R03045, EC 4.2.1.17). Catalysed by 3-hydroxyacyl-CoA dehydrogenase / enoyl-CoA hydratase / 3-hydroxybutyryl-CoA epimerase: H9K75_21905.
* Propanoyl-CoA => (S)-Methylmalonyl-CoA. ATP + Propanoyl-CoA + HCO3- <=> ADP + Orthophosphate + (S)-Methylmalonyl-CoA (R01859, EC 6.4.1.3). Catalysed by acetyl-CoA/propionyl-CoA/long-chain acyl-CoA carboxylase, biotin carboxylase, biotin carboxyl carrier protein: H9K75_09425.
* 3-Methylfumaryl-CoA => (3S)-Citramalyl-CoA. 3-Methylfumaryl-CoA + H2O <=> (3S)-Citramalyl-CoA (R09282, EC 4.2.1.153). Catalysed by 3-methylfumaryl-CoA hydratase: H9K75_13280.
* Crotonoyl-CoA <=> (S)-3-Hydroxybutanoyl-CoA. (S)-3-Hydroxybutanoyl-CoA <=> Crotonoyl-CoA + H2O (R03026, EC 4.2.1.150, 4.2.1.17). Catalysed by short-chain-enoyl-CoA hydratase: H9K75_06915, H9K75_17750; 3-hydroxyacyl-CoA dehydrogenase / enoyl-CoA hydratase / 3-hydroxybutyryl-CoA epimerase: H9K75_21905.
* (S)-3-Hydroxybutanoyl-CoA <=> Acetoacetyl-CoA. (S)-3-Hydroxybutanoyl-CoA + NAD+ <=> Acetoacetyl-CoA + NADH + H+ (R01975, EC 1.1.1.35). Catalysed by 3-hydroxyacyl-CoA dehydrogenase / enoyl-CoA hydratase / 3-hydroxybutyryl-CoA epimerase: H9K75_21905; 3-hydroxyacyl-CoA dehydrogenase: H9K75_22270, H9K75_23160.
* Acetoacetyl-CoA <=> Acetyl-CoA. 2 Acetyl-CoA <=> CoA + Acetoacetyl-CoA (R00238, EC 2.3.1.9). Catalysed by acetyl-CoA C-acetyltransferase: H9K75_01910, H9K75_02405, H9K75_15955, H9K75_21910, H9K75_22170.
* Acetoacetyl-CoA <=> (R)-3-Hydroxybutanoyl-CoA. (R)-3-Hydroxybutanoyl-CoA + NADP+ <=> Acetoacetyl-CoA + NADPH + H+ (R01977, EC 1.1.1.36). Catalysed by acetoacetyl-CoA reductase: phbB (H9K75_01915).
* (R)-3-Hydroxybutanoyl-CoA <=> Crotonoyl-CoA. (R)-3-Hydroxybutanoyl-CoA <=> Crotonoyl-CoA + H2O (R03027, EC 4.2.1.55). Catalysed by 3-hydroxybutyryl-CoA dehydratase: H9K75_11435, H9K75_11440.
* Glycine => L-Serine. 5,10-Methylenetetrahydrofolate + Glycine + H2O <=> Tetrahydrofolate + L-Serine (R00945, EC 2.1.2.1). Catalysed by glycine hydroxymethyltransferase: H9K75_21945.
* Acetate <=> Acetyl phosphate. ATP + Acetate <=> ADP + Acetyl phosphate (R00315, EC 2.7.2.1). Catalysed by acetate kinase: H9K75_10770.
* Acetate => Acetyl-CoA. ATP + Acetate + CoA <=> AMP + Diphosphate + Acetyl-CoA (R00235, EC 6.2.1.1). Catalysed by acetyl-CoA synthetase: H9K75_17085.
* 3-Oxopropanoate => Acetyl-CoA. 3-Oxopropanoate + CoA + NAD+ <=> Acetyl-CoA + CO2 + NADH + H+ (R00705, EC 1.2.1.18, 1.2.1.27). Catalysed by malonate-semialdehyde dehydrogenase (acetylating) / methylmalonate-semialdehyde dehydrogenase: H9K75_01820.
* 3-Oxopropanoate => Acetyl-CoA. 3-Oxopropanoate + CoA + NADP+ <=> Acetyl-CoA + CO2 + NADPH + H+ (R00706, EC 1.2.1.18). Catalysed by malonate-semialdehyde dehydrogenase (acetylating) / methylmalonate-semialdehyde dehydrogenase: H9K75_01820.
* 2-Dehydro-3-deoxy-6-phospho-D-gluconate <=> D-Glyceraldehyde 3-phosphate + Pyruvate (R05605, EC 4.1.2.14). Catalysed by 2-dehydro-3-deoxyphosphogluconate aldolase / (4S)-4-hydroxy-2-oxoglutarate aldolase: eda (H9K75_01695).
* (S)-Malate <=> Pyruvate + CO2. (S)-Malate + NADP+ <=> Pyruvate + CO2 + NADPH + H+ (R00216, EC 1.1.1.40). Catalysed by malate dehydrogenase (oxaloacetate-decarboxylating)(NADP+): H9K75_13650.
* L-Serine => O-Acetyl-L-serine. L-Serine + Acetyl-CoA <=> O-Acetyl-L-serine + CoA (R00586, EC 2.3.1.30). Catalysed by serine O-acetyltransferase: cysE (H9K75_05545).
* D-Ribose 5-phosphate <=> 5-Phospho-alpha-D-ribose 1-diphosphate. ATP + D-Ribose 5-phosphate <=> AMP + 5-Phospho-alpha-D-ribose 1-diphosphate (R01049, EC 2.7.6.1). Catalysed by ribose-phosphate pyrophosphokinase: H9K75_10720, H9K75_18400.
* 2-Oxoglutarate <=> L-Glutamate. L-Glutamate + NADP+ + H2O <=> 2-Oxoglutarate + Ammonia + NADPH + H+ (R00248, EC 1.4.1.3). Catalysed by glutamate dehydrogenase (NAD(P)+): H9K75_12725.
* Pyruvate => Acetyl-CoA. Pyruvate + CoA + NAD+ <=> Acetyl-CoA + CO2 + NADH + H+ (R00209, EC 1.2.1.104). Catalysed by dihydrolipoyl dehydrogenase: H9K75_00515, lpdA.
* Succinate semialdehyde <=> 4-Hydroxybutanoic acid. 4-Hydroxybutanoic acid + NAD+ <=> Succinate semialdehyde + NADH + H+ (R01644, EC 1.1.1.61). Catalysed by 4-hydroxybutyrate dehydrogenase: H9K75_23190; 4-hydroxybutyrate dehydrogenase / sulfolactaldehyde 3-reductase: H9K75_01440.
* (S)-3-Hydroxybutanoyl-CoA <=> Acetoacetyl-CoA. (S)-3-Hydroxybutanoyl-CoA + NADP+ <=> Acetoacetyl-CoA + NADPH + H+ (R01976, EC 1.1.1.157). Catalysed by 3-hydroxybutyryl-CoA dehydrogenase: H9K75_09540.
* 2-Oxoglutarate => Succinyl-CoA. 2-Oxoglutarate + CoA + NAD+ <=> Succinyl-CoA + CO2 + NADH + H+ (R08549, EC 1.2.1.105). Catalysed by dihydrolipoyl dehydrogenase: H9K75_00515, lpdA; 2-oxoglutarate dehydrogenase E2 component (dihydrolipoamide succinyltransferase): odhB.
* L-Serine => Ammonia + Pyruvate. L-Serine <=> Pyruvate + Ammonia (R00220, EC 4.3.1.17, 4.3.1.19). Catalysed by L-serine dehydratase: H9K75_12610; threonine dehydratase: ilvA (H9K75_08440), H9K75_12445, H9K75_15830.
* Formate => CO2. Formate + NAD+ <=> H+ + CO2 + NADH (R00519, EC 1.17.1.9). Catalysed by formate dehydrogenase iron-sulfur subunit: fdxH (H9K75_17395); formate dehydrogenase subunit gamma: H9K75_17390.
* Formaldehyde => Formate. S-Formylglutathione + H2O <=> Formate + Glutathione (R00527, EC 3.1.2.12). Catalysed by S-formylglutathione hydrolase: fghA (H9K75_05160).
* Formaldehyde => Formate. S-(Hydroxymethyl)glutathione + NAD+ <=> S-Formylglutathione + NADH + H+ (R06983, EC 1.1.1.284). Catalysed by S-(hydroxymethyl)glutathione dehydrogenase / alcohol dehydrogenase: H9K75_05155.
* Links beta-D-Glucose and D-Glucono-1,5-lactone. beta-D-Glucose + NAD+ <=> D-Glucono-1,5-lactone + NADH + H+ (R01520, EC 1.1.1.47). Catalysed by glucose 1-dehydrogenase: H9K75_01705.
* D-Glucono-1,5-lactone => D-Gluconic acid. D-Glucono-1,5-lactone + H2O <=> D-Gluconic acid (R01519, EC 3.1.1.17). Catalysed by gluconolactonase: H9K75_21350.
* Links beta-D-Glucose and D-Glucono-1,5-lactone. beta-D-Glucose + NADP+ <=> D-Glucono-1,5-lactone + NADPH + H+ (R01521, EC 1.1.1.47). Catalysed by glucose 1-dehydrogenase: H9K75_01705.

Modules complete in this genome:
* Serine biosynthesis, glycerate-3P => serine (M00020)
* Cysteine biosynthesis, serine => cysteine (M00021)
* Glycolysis, core module involving three-carbon compounds (M00002)
* PRPP biosynthesis, ribose-5P => PRPP (M00005)
* Glycine cleavage system (M00621)
